beta-Alanine metabolism in Stenotrophomonas maltophilia D457
Subsystem of AGORA 1.03 Stenotrophomonas maltophilia D457, a genome-scale metabolic model of Stenotrophomonas maltophilia D457. It holds 5 reactions and 5 genes.

1. 3-Hydroxyisobutyryl-Coenzyme A Hydrolase, EC 3.1.2.4
   3-hydroxypropanoyl-CoA(4-) + Water → 3-hydroxypropionate + Coenzyme A + proton  (cytosol)
   Genes: g.25005.CDS.585

2. Aminobutyraldehyde Dehydrogenase, EC 1.2.1.-, 1.2.1.19, 1.2.1.3
   4-Aminobutanal + Water + Nicotinamide adenine dinucleotide → 4-Aminobutanoate + 2 proton + Nicotinamide adenine dinucleotide - reduced  (cytosol)
   Genes: (g.25005.CDS.1583 or g.25005.CDS.4289) or g.25005.CDS.3120

3. 4-Aminobutyraldehyde:nad[c]+ oxidoreductase
   4-Aminobutanal + Water + Nicotinamide adenine dinucleotide phosphate ⇌ 4-Aminobutanoate + 2 proton + Nicotinamide adenine dinucleotide phosphate - reduced  (cytosol)
   Genes: g.25005.CDS.4289 or g.25005.CDS.1583

4. Aspartate 1-Decarboxylase, EC 4.1.1.11, 4.1.1.15
   L-aspartate(1-) + proton → beta-alanine + carbon dioxide  (cytosol)
   Genes: 1163399.5.peg.1741

5. Beta-Aminopropion Aldehyde:NAD+ Oxidoreductase
   beta-Aminopropion aldehyde + Water + Nicotinamide adenine dinucleotide → beta-alanine + 2 proton + Nicotinamide adenine dinucleotide - reduced  (cytosol)
   Genes: g.25005.CDS.4289 or g.25005.CDS.1583

Genes: g.25005.CDS.585, g.25005.CDS.1583, g.25005.CDS.4289, g.25005.CDS.3120, 1163399.5.peg.1741